Membrane Lipid Metabolism in an organism or community that the file does not name
Subsystem of SRR9274874.asm1 (Gibbons-Lab/2021_microbiome_course_data), a genome-scale metabolic model of an organism or community that the file does not name. It holds 36 reactions and 15 genes.
The model file names no subsystems; reactions are grouped by the subsystem or pathway that their identifiers have in BiGG, VMH, KEGG or MetaCyc, so a group may be only a fragment of its pathway.

- Acetyl-CoA + ATP + Bicarbonate => ADP + H+ + Malonyl CoA + Phosphate in the cytosol. Acetyl-CoA carboxylase (EC 6.4.1.2), encoded by k141_311_12 or k141_311_13 or k141_393_18 or k141_606_14 or (k141_311_13 and k141_525_2) or (k141_311_14 and k141_393_18) or (k141_393_16 and k141_393_18) or (k141_393_18 and k141_525_16) or (k141_393_18 and k141_525_2) or (k141_393_16 and k141_393_18 and k141_525_16).
- Acyl carrier protein + Malonyl CoA <=> CoA + Malonyl-[acyl-carrier protein] in the cytosol. Malonyl-CoA-ACP transacylase (EC 2.3.1.-, 2.3.1.0, 2.3.1.39, 2.3.1.85, 2.3.1.86), encoded by k141_105_7 or (k141_105_7 and k141_453_26).
- FAD + Hexanoyl-CoA (n-C6:0CoA) <=> FADH2 + Trans-Hex-2-enoyl-CoA in the cytosol. Acyl-CoA dehydrogenase (hexanoyl-CoA) (EC 1.3.99.3), encoded by k141_197_19.
- (S)-3-Hydroxyhexanoyl-CoA <=> H2O + Trans-Hex-2-enoyl-CoA in the cytosol. 3-hydroxyacyl-CoA dehydratase (3-hydroxyhexanoyl-CoA) (EC 4.2.1.17, 4.2.1.74), encoded by k141_206_30.
- FAD + Octanoyl-CoA (n-C8:0CoA) <=> FADH2 + Trans-Oct-2-enoyl-CoA in the cytosol. Acyl-CoA dehydrogenase (octanoyl-CoA) (EC 1.3.3.6, 1.3.8.7, 1.3.8.8, 1.3.99.-, 1.3.99.3), encoded by k141_197_19.
- (S)-3-Hydroxyoctanoyl-CoA <=> H2O + Trans-Oct-2-enoyl-CoA in the cytosol. 3-hydroxyacyl-CoA dehydratase (3-hydroxyoctanoyl-CoA) (EC 4.2.1.17, 4.2.1.74), encoded by k141_206_30.
- Decanoyl-CoA (n-C10:0CoA) + FAD <=> Trans-Dec-2-enoyl-CoA + FADH2 in the cytosol. Acyl-CoA dehydrogenase (decanoyl-CoA) (EC 1.3.99.3), encoded by k141_197_19.
- (S)-3-Hydroxydecanoyl-CoA <=> Trans-Dec-2-enoyl-CoA + H2O in the cytosol. 3-hydroxyacyl-CoA dehydratase (3-hydroxydecanoyl-CoA) (EC 4.2.1.17, 4.2.1.74), encoded by k141_206_30.
- Dodecanoyl-CoA (n-C12:0CoA) + FAD <=> Trans-Dodec-2-enoyl-CoA + FADH2 in the cytosol. Acyl-CoA dehydrogenase (dodecanoyl-CoA) (EC 1.3.3.6, 1.3.8.7, 1.3.8.8, 1.3.99.-, 1.3.99.3), encoded by k141_197_19.
- (S)-3-Hydroxydodecanoyl-CoA <=> Trans-Dodec-2-enoyl-CoA + H2O in the cytosol. 3-hydroxyacyl-CoA dehydratase (3-hydroxydodecanoyl-CoA) (EC 4.2.1.17, 4.2.1.74), encoded by k141_206_30.
- FAD + Tetradecanoyl-CoA (n-C14:0CoA) <=> FADH2 + Trans-Tetradec-2-enoyl-CoA in the cytosol. Acyl-CoA dehydrogenase (tetradecanoyl-CoA) (EC 1.3.3.6, 1.3.8.7, 1.3.8.8, 1.3.8.9, 1.3.99.-, 1.3.99.3), encoded by k141_197_19.
- Tetradecenoyl-CoA (n-C14:1CoA) <=> Trans-Tetradec-2-enoyl-CoA in the cytosol. 3-cis-2-trans-enoyl-CoA isomerase (EC 5.3.3.8), encoded by k141_206_30.
- (S)-3-Hydroxytetradecanoyl-CoA <=> H2O + Trans-Tetradec-2-enoyl-CoA in the cytosol. 3-hydroxyacyl-CoA dehydratase (3-hydroxytetradecanoyl-CoA) (EC 4.2.1.17, 4.2.1.74), encoded by k141_206_30.
- FAD + Palmitoyl-CoA (n-C16:0CoA) <=> FADH2 + Trans-Hexadec-2-enoyl-CoA in the cytosol. Acyl-CoA dehydrogenase (hexadecanoyl-CoA) (EC 1.3.3.6, 1.3.8.7, 1.3.8.8, 1.3.8.9, 1.3.99.-, 1.3.99.3), encoded by k141_197_19.
- Hexadecenoyl-CoA (n-C16:1CoA) <=> Trans-Hexadec-2-enoyl-CoA in the cytosol. 3-cis-2-trans-enoyl-CoA isomerase (EC 5.3.3.8), encoded by k141_206_30.
- (S)-3-Hydroxyhexadecanoyl-CoA <=> H2O + Trans-Hexadec-2-enoyl-CoA in the cytosol. 3-hydroxyacyl-CoA dehydratase (3-hydroxyhexadecanoyl-CoA) (EC 4.2.1.17, 4.2.1.74), encoded by k141_206_30.
- FAD + Stearoyl-CoA (n-C18:0CoA) <=> FADH2 + Trans-Octadec-2-enoyl-CoA in the cytosol. Acyl-CoA dehydrogenase (octadecanoyl-CoA), encoded by k141_197_19.
- Octadecenoyl-CoA (n-C18:1CoA) <=> Trans-Octadec-2-enoyl-CoA in the cytosol. 3-cis-2-trans-enoyl-CoA isomerase (EC 5.3.3.8), encoded by k141_206_30.
- (S)-3-Hydroxyoctadecanoyl-CoA <=> H2O + Trans-Octadec-2-enoyl-CoA in the cytosol. 3-hydroxyacyl-CoA dehydratase (3-hydroxyoctadecanoyl-CoA) (EC 4.2.1.134, 4.2.1.17), encoded by k141_206_30.
- (S)-3-Hydroxybutanoyl-CoA <=> Crotonoyl-CoA + H2O in the cytosol. 3-hydroxyacyl-CoA dehydratase (3-hydroxybutanoyl-CoA) (EC 4.2.1.150, 4.2.1.17, 4.2.1.55), encoded by k141_206_30.
- Crotonoyl-CoA + FADH2 => Butanoyl-CoA + FAD in the cytosol. Acyl-CoA dehydrogenase (butanoyl-CoA), encoded by k141_197_17 or k141_197_18 or k141_197_19.
- Acetyl-CoA + Butanoyl-CoA <=> 3-Oxohexanoyl-CoA + CoA in the cytosol. Acetyl-CoA C-acyltransferase (butanoyl-CoA) (r) (EC 2.3.1.16, 2.3.1.9), no gene assigned.
- Butanoyl-CoA + FAD => Crotonoyl-CoA + FADH2 in the cytosol. Acyl-CoA dehydrogenase (butanoyl-CoA) (EC 1.3.3.6, 1.3.8.1, 1.3.8.7, 1.3.99.-, 1.3.99.3), encoded by k141_197_19.
- (S)-3-Hydroxybutanoyl-CoA + NAD+ => Acetoacetyl-CoA + H+ + NADH in the cytosol. 3-hydroxyacyl-CoA dehydrogenase (acetoacetyl-CoA) (EC 1.1.1.35), encoded by k141_493_3.
- (S)-3-Hydroxyhexanoyl-CoA + NAD+ => 3-Oxohexanoyl-CoA + H+ + NADH in the cytosol. 3-hydroxyacyl-CoA dehydrogenase (3-oxohexanoyl-CoA) (EC 1.1.1.211, 1.1.1.35), encoded by k141_493_3.
- (S)-3-Hydroxyoctanoyl-CoA + NAD+ => 3-Oxooctanoyl-CoA + H+ + NADH in the cytosol. 3-hydroxyacyl-CoA dehydrogenase (3-oxooctanoyl-CoA) (EC 1.1.1.211, 1.1.1.35), encoded by k141_493_3.
- (S)-3-Hydroxydecanoyl-CoA + NAD+ => 3-Oxodecanoyl-CoA + H+ + NADH in the cytosol. 3-hydroxyacyl-CoA dehydrogenase (3-oxodecanoyl-CoA) (EC 1.1.1.211, 1.1.1.35), encoded by k141_493_3.
- (S)-3-Hydroxydodecanoyl-CoA + NAD+ => 3-Oxododecanoyl-CoA + H+ + NADH in the cytosol. 3-hydroxyacyl-CoA dehydrogenase (3-oxododecanoyl-CoA) (EC 1.1.1.211, 1.1.1.35), encoded by k141_493_3.
- (S)-3-Hydroxytetradecanoyl-CoA + NAD+ => 3-Oxotetradecanoyl-CoA + H+ + NADH in the cytosol. 3-hydroxyacyl-CoA dehydrogenase (3-oxotetradecanoyl-CoA) (EC 1.1.1.211, 1.1.1.35), encoded by k141_493_3.
- Acetyl-CoA + Propanoyl-CoA <=> 3-Ocopentanoyl-CoA + CoA in the cytosol. Acetyl-CoA C-acyltransferase (3-oxovaleryl-CoA), no gene assigned.
- 3-Ocopentanoyl-CoA + H+ + NADH <=> 3-Hydroxypentoyl-CoA + NAD+ in the cytosol. 3-hydroxyacyl-CoA dehydrogenase (3-hydroxyacyl-CoA dehydrogenase (3-oxovaleryl-CoA)), encoded by k141_493_3.
- 3-Hydroxypentoyl-CoA <=> H2O + Pent-2-enoyl-CoA in the cytosol. 3-hydroxyacyl-CoA dehydratase (3-hydroxypentanoyl-CoA), encoded by k141_206_30.
- 3-Oxohexadecanoyl-CoA + H+ + NADH <=> (S)-3-Hydroxyhexadecanoyl-CoA + NAD+ in the cytosol. 3-hydroxyacyl-CoA dehydrogenase (3-oxohexadecanoyl-CoA) (EC 1.1.1.211, 1.1.1.35), no gene assigned.
- (S)-3-Hydroxyhexadecanoyl-CoA + NAD+ => 3-Oxohexadecanoyl-CoA + H+ + NADH in the cytosol. 3-hydroxyacyl-CoA dehydrogenase (3-oxohexadecanoyl-CoA) (EC 1.1.1.211, 1.1.1.35), encoded by k141_493_3.
- 3-Oxooctadecanoyl-CoA + H+ + NADH <=> (S)-3-Hydroxyoctadecanoyl-CoA + NAD+ in the cytosol. 3-hydroxyacyl-CoA dehydrogenase (3-oxooctadecanoyl-CoA), peroxisomal (EC 1.1.1.35), no gene assigned.
- (S)-3-Hydroxyoctadecanoyl-CoA + NAD+ => 3-Oxooctadecanoyl-CoA + H+ + NADH in the cytosol. 3-hydroxyacyl-CoA dehydrogenase (3-oxooctadecanoyl-CoA) (EC 1.1.1.35), encoded by k141_206_30.